Organism: Homo sapiens
Category: Metabolite Pathway / Metabolic

Summary:
A triglyceride (TG, triacylglycerol, TAG, or triacylglyceride) is an ester derived from glycerol and three fatty acids. Triglycerides are the main constituents of body fat in humans and other animals, as well as vegetable fat. They are also present in the blood to enable the bidirectional transference of adipose fat and blood glucose from the liver, and are a major component of human skin oils. (Wikipedia) De novo biosynthesis of triglycerides is also known as the phosphatidic acid pathway, and it is mainly associated with the liver and adipose tissue. All membrane-localized enzymes are coloured dark green in the image. First, dihydroxyacetone phosphate (or glycerone phosphate) from glycolysis is used by the cytosolic enzyme glycerol-3-phosphate dehydrogenase [NAD(+)] to synthesize sn-glycerol 3-phosphate. Second, the mitochondrial outer membrane enzyme glycerol-3-phosphate acyltransferase esterifies an acyl-group to the sn-1 position of sn-glycerol 3-phosphate to form 1-acyl-sn-glycerol 3-phosphate (lysophosphatidic acid or LPA). The next three steps are localized to the endoplasmic reticulum membrane. The enzyme 1-acyl-sn-glycerol-3-phosphate acyltransferase converts LPA into phosphatidic acid (1,2-diacyl-sn-glycerol 3-phosphate) by esterifying an acyl-group to the sn-2 position of the glycerol backbone. Next, magnesium-dependent phosphatidate phosphatase catalyzes the conversion of phosphatidic acid into diacylglycerol. Last, the enzyme diacylglycerol O-acyltransferase synthesizes triacylglycerol from diacylglycerol and a fatty acyl-CoA.

Reactions and transport:
1. NADH + Dihydroxyacetone phosphate + Hydrogen Ion => NAD + Glycerol 3-phosphate; enzyme: Glycerol-3-phosphate dehydrogenase [NAD(+)], cytoplasmic (GPD1)
2. Palmitoleyl-CoA + Glycerol 3-phosphate => Coenzyme A + LPA(16:1(9Z)/0:0); enzyme: Glycerol-3-phosphate acyltransferase 1, mitochondrial (GPAM)
3. LPA(16:1(9Z)/0:0) + cis-Vaccenoyl-CoA => Coenzyme A + PA(16:1(9Z)/18:1(11Z)); enzyme: 1-acyl-sn-glycerol-3-phosphate acyltransferase alpha (AGPAT1)
4. PA(16:1(9Z)/18:1(11Z)) + Water => DG(16:1(9Z)/18:1(11Z)/0:0) + Phosphate; enzyme: Phosphatidate phosphatase LPIN1 (LPIN1)
5. DG(16:1(9Z)/18:1(11Z)/0:0) + Palmitoleyl-CoA => Coenzyme A + TG(16:1(9Z)/18:1(11Z)/16:1(9Z)); enzyme: Diacylglycerol O-acyltransferase 1 (DGAT1)

Linked pathways:
Glycolysis via Dihydroxyacetone phosphate

Proteins:
Glycerol-3-phosphate acyltransferase 1, mitochondrial (GPAM, Q9HCL2); Glycerol-3-phosphate dehydrogenase [NAD(+)], cytoplasmic (GPD1, P21695); 1-acyl-sn-glycerol-3-phosphate acyltransferase alpha (AGPAT1, Q99943); Diacylglycerol O-acyltransferase 1 (DGAT1, O75907); Phosphatidate phosphatase LPIN1 (LPIN1, Q14693)

Metabolites:
Coenzyme A; DG(16:1(9Z)/18:1(11Z)/0:0); Dihydroxyacetone phosphate; Glycerol 3-phosphate; Hydrogen Ion; LPA(16:1(9Z)/0:0); NAD; NADH; PA(16:1(9Z)/18:1(11Z)); Palmitoleyl-CoA; Phosphate; TG(16:1(9Z)/18:1(11Z)/16:1(9Z)); Water; cis-Vaccenoyl-CoA

References:
PMID 18238778, PMID 21873652, PMID 16214399, PMID 8944226, PMID 24549054, PMID 7772607, PMID 14702039, PMID 17974005

Pathway: De Novo Triacylglycerol Biosynthesis TG(16:1(9Z)/18:1(11Z)/16:1(9Z)) (SMP0021333, PW022208)